# De Novo Triacylglycerol Biosynthesis TG(i-22:0/18:0/i-18:0) (SMP0104285, PW105325)

Organism: Mus musculus
Category: Metabolic

## Summary
A triglyceride (TG, triacylglycerol, TAG, or triacylglyceride) is an ester derived from glycerol and three fatty acids. Triglycerides are the main constituents of body fat in humans and other animals, as well as vegetable fat. They are also present in the blood to enable the bidirectional transference of adipose fat and blood glucose from the liver, and are a major component of human skin oils (Wikipedia). De novo biosynthesis of triglycerides is also known as the phosphatidic acid pathway, and it is mainly associated with the liver and adipose tissue. All membrane-localized enzymes are coloured dark green in the image. First, dihydroxyacetone phosphate (or glycerone phosphate) from glycolysis is used by the cytosolic enzyme glycerol-3-phosphate dehydrogenase [NAD(+)] to synthesize sn-glycerol 3-phosphate. Second, the mitochondrial outer membrane enzyme glycerol-3-phosphate acyltransferase esterifies an acyl-group to the sn-1 position of sn-glycerol 3-phosphate to form 1-acyl-sn-glycerol 3-phosphate (lysophosphatidic acid or LPA). The next three steps are localized to the endoplasmic reticulum membrane. The enzyme 1-acyl-sn-glycerol-3-phosphate acyltransferase converts LPA into phosphatidic acid (1,2-diacyl-sn-glycerol 3-phosphate) by esterifying an acyl-group to the sn-2 position of the glycerol backbone. Next, magnesium-dependent phosphatidate phosphatase catalyzes the conversion of phosphatidic acid into diacylglycerol. Last, the enzyme diacylglycerol O-acyltransferase synthesizes triacylglycerol from diacylglycerol and a fatty acyl-CoA.

## Steps
1. NADH + Dihydroxyacetone phosphate + Hydrogen Ion => NAD + Glycerol 3-phosphate; catalyst: Glycerol-3-phosphate dehydrogenase [NAD(+)], cytoplasmic (Gpd1)
2. Isodocosanoyl-CoA + Glycerol 3-phosphate => Coenzyme A + LPA(i-22:0/0:0); catalyst: Glycerol-3-phosphate acyltransferase 1, mitochondrial (Gpam)
3. Transport: LPA(i-22:0/0:0) [Mitochondrial Outer Membrane] => LPA(i-22:0/0:0) [Endoplasmic Reticulum Membrane]
4. Stearoyl-CoA + LPA(i-22:0/0:0) => Coenzyme A + PA(i-22:0/18:0); catalyst: 1-acyl-sn-glycerol-3-phosphate acyltransferase beta (Agpat2)
5. Water + PA(i-22:0/18:0) => DG(i-22:0/18:0/0:0) + Phosphate; catalyst: Phosphatidate phosphatase LPIN1 (Lpin1)
6. DG(i-22:0/18:0/0:0) + Isooctadecanoyl-CoA => Coenzyme A + TG(i-22:0/18:0/i-18:0); catalyst: Diacylglycerol O-acyltransferase 1 (Dgat1)

## Linked pathways
Glycolysis via Dihydroxyacetone phosphate

## Proteins
Diacylglycerol O-acyltransferase 1 (Dgat1, Q9Z2A7); Glycerol-3-phosphate acyltransferase 1, mitochondrial (Gpam, Q61586); Phosphatidate phosphatase LPIN1 (Lpin1, Q91ZP3); 1-acyl-sn-glycerol-3-phosphate acyltransferase beta (Agpat2, Q8K3K7); Glycerol-3-phosphate dehydrogenase [NAD(+)], cytoplasmic (Gpd1, P13707)

## Metabolites
Coenzyme A; DG(i-22:0/18:0/0:0); Dihydroxyacetone phosphate; Glycerol 3-phosphate; Hydrogen Ion; Isodocosanoyl-CoA; Isooctadecanoyl-CoA; LPA(i-22:0/0:0); NAD; NADH; PA(i-22:0/18:0); Phosphate; Stearoyl-CoA; TG(i-22:0/18:0/i-18:0); Water